Glycerolipid metabolism in Acidaminococcus fermentans (metagenomic species pangenome msp_0696)
Subsystem of Gut microbiome atlas model msp_0696, a genome-scale metabolic model of Acidaminococcus fermentans (metagenomic species pangenome msp_0696). It holds 10 reactions.
The model file names no subsystems; reactions are grouped by the subsystem or pathway that their identifiers have in BiGG, VMH, KEGG or MetaCyc, so a group may be only a fragment of its pathway.

1. Glycerol:NAD+ oxidoreductase, EC 1.1.1.6
   NADH + H+ + Glycerone -> NAD + Glycerol  (cytosol)

2. Glycerol:NAD+ oxidoreductase, EC 1.1.1.1, 1.1.1.2, 1.1.1.21, 1.1.1.72
   NADH + H+ + D-Glyceraldehyde -> NAD + Glycerol  (cytosol)

3. Glycerol:NADP+ oxidoreductase, EC 1.1.1.1, 1.1.1.2, 1.1.1.21, 1.1.1.72
   NADPH + H+ + D-Glyceraldehyde -> NADP + Glycerol  (cytosol)

4. D-Glyceraldehyde:NAD+ oxidoreductase, EC 1.2.1.3
   H2O + NAD + D-Glyceraldehyde -> NADH + 2 H+ + Glycerate  (cytosol)

5. acyl-CoA:sn-glycerol-3-phosphate 1-O-acyltransferase, EC 2.3.1.15
   Glycerol-3-phosphate + Acyl-CoA -> CoA + 1-Acyl-sn-glycerol 3-phosphate  (cytosol)

6. 1-acylglycerol-3-phosphate O-acyltransferase, EC 2.3.1.51
   1-Acyl-sn-glycerol 3-phosphate + Acyl-CoA -> CoA + 1,2-diacyl-sn-glycerol 3-phosphate  (cytosol)

7. Phosphatidylglycerol:membrane-derived-oligosaccharide-D-glucose, EC 2.7.8.20
   Phosphatidylglycerol + Diglucosyl-diacylglycerol <-> 1,2-Diacyl-sn-glycerol + Glycerophosphoglycoglycerolipid  (cytosol)

8. ATP:1,2-diacylglycerol 3-phosphotransferase, EC 2.7.1.107
   ATP + 1,2-Diacyl-sn-glycerol -> ADP + 1,2-diacyl-sn-glycerol 3-phosphate  (cytosol)

9. 1,2-Diacyl-sn-glycerol acylhydrolase, EC 3.1.1.3, 3.1.1.79
   H2O + 1,2-Diacyl-sn-glycerol -> Carboxylic acid + H+ + Glyceride  (cytosol)

10. UDPglucose:1,2-diacylglycerol 3-D-glucosyltransferase, EC 2.4.1.157
   UDP-glucose + 1,2-Diacyl-sn-glycerol <-> UDP + Glcbeta1->3acyl2Gro  (cytosol)